AGORA2 Streptococcus pneumoniae GA08825: Ubiquinone and other terpenoid-quinone biosynthesis
Organism: Streptococcus pneumoniae GA08825
21 reactions.

reaction | equation | compartment | EC | gene rule | PMID
2OMMBOX: oxidoreductase | 2-Octaprenyl-3-methyl-6-methoxy-1,4-benzoquinone + Nicotinamide adenine dinucleotide phosphate - reduced + O2 => Water + Nicotinamide adenine dinucleotide phosphate + 2-Octaprenyl-3-methyl-5-hydroxy-6-methoxy-1,4-benzoquinone | cytosol | 1.14.13.- | - | -
DMQMT2: 3-demethylubiquinone-9 3-o-methyltransferase | S-Adenosyl-L-methionine + 2-Octaprenyl-3-methyl-5-hydroxy-6-methoxy-1,4-benzoquinone <=> S-Adenosyl-L-homocysteine + Ubiquinone-8 | cytosol | 2.1.1.64 | - | -
AMMQT7rev: S-adenosylmethione:2-demthylmenaquinone methyltransferase (menaquinone 7), reversed | S-Adenosyl-L-homocysteine + proton + Menaquinone 7 => 2-Demethylmenaquinone 7 + S-Adenosyl-L-methionine | cytosol | 2.1.1.163 | - | -
DHNAOT7: 1,4-dihydroxy-2-naphthoate polyprenyltransferase | 2-Demethylmenaquinone 7 + Carbon dioxide + Nicotinamide adenine dinucleotide - reduced + Diphosphate => 1,4-Dihydroxy-2-naphthoate + all-trans-Heptaprenyl diphosphate + Nicotinamide adenine dinucleotide | cytosol | 2.5.1.74 | - | -
DHNAOT4: 1,4-dihydroxy-2-naphthoate octaprenyltransferase | 1,4-Dihydroxy-2-naphthoate + proton + all-trans-Octaprenyl diphosphate => 2-Demethylmenaquinol 8 + Carbon dioxide + Diphosphate | cytosol | 2.5.1.74 | - | -
AMMQT8: S-adenosylmethione:2-demthylmenaquinone methyltransferase (menaquinone 8) | 2-Demethylmenaquinone 8 + S-Adenosyl-L-methionine => S-Adenosyl-L-homocysteine + proton + Menaquinone 8 | cytosol | - | - | -
DMQMT: 3-Dimethylubiquinonol 3-methyltransferase | 2-Octaprenyl-3-methyl-5-hydroxy-6-methoxy-1,4-benzoquinol + S-Adenosyl-L-methionine => S-Adenosyl-L-homocysteine + proton + Ubiquinol-8 | cytosol | 2.1.1.64 | - | -
OHPHM: 2-octaprenyl-6-hydroxyphenol methylase | 2-Octaprenyl-6-hydroxyphenol + S-Adenosyl-L-methionine => 2-Octaprenyl-6-methoxyphenol + S-Adenosyl-L-homocysteine + proton | cytosol | 2.1.1.222, 2.1.1.64 | - | -
2OMPHH: 2-octaprenyl-6-methoxyphenol hydroxylase | 2-Octaprenyl-6-methoxyphenol + O2 => 2-Octaprenyl-6-methoxy-1,4-benzoquinone + Water | cytosol | 1.14.13.- | - | -
OMPHHX3: 2-octaprenyl-6-methoxyphenol hydroxylase (anaerobic) | 2-Octaprenyl-6-methoxyphenol + 2 ATP + 3 Water + Nicotinamide adenine dinucleotide => 2-Octaprenyl-6-methoxy-1,4-benzoquinol + 2 ADP + 3 proton + Nicotinamide adenine dinucleotide - reduced + 2 hydrogenphosphate | cytosol | 1.14.13.- | - | -
OMBZLM: 2-Octaprenyl-6-methoxy-benzoquinol methylase | 2-Octaprenyl-6-methoxy-1,4-benzoquinol + S-Adenosyl-L-methionine => 2-Octaprenyl-3-methyl-6-methoxy- 1,4-benzoquinol + S-Adenosyl-L-homocysteine + proton | cytosol | 2.1.1.201 | - | -
OMMBLHX3: 2-Octaprenyl-3-methyl-6-methoxy-1,4-benzoquinol hydroxylase (anaerobic) | 2-Octaprenyl-3-methyl-6-methoxy- 1,4-benzoquinol + 2 ATP + 3 Water + Nicotinamide adenine dinucleotide => 2-Octaprenyl-3-methyl-5-hydroxy-6-methoxy-1,4-benzoquinol + 2 ADP + 3 proton + Nicotinamide adenine dinucleotide - reduced + 2 hydrogenphosphate | cytosol | 1.14.13.- | - | -
CHRPL: Chorismate pyruvate lyase | chorismate => 4-hydroxybenzoate + Pyruvate | cytosol | 4.1.3.40 | - | -
HBZOPT: Hydroxybenzoate octaprenyltransferase | 4-hydroxybenzoate + all-trans-Octaprenyl diphosphate => 3-Octaprenyl-4-hydroxybenzoate + Diphosphate | cytosol | 2.5.1.39 | - | -
OPHBDC: Octaprenyl-hydroxybenzoate decarboxylase | 3-Octaprenyl-4-hydroxybenzoate + proton => 2-Octaprenylphenol + Carbon dioxide | cytosol | 4.1.1.- | - | -
OPHHX3: 2-Octaprenylphenol hydroxylase (anaerobic) | 2-Octaprenylphenol + 2 ATP + 3 Water + Nicotinamide adenine dinucleotide => 2-Octaprenyl-6-hydroxyphenol + 2 ADP + 3 proton + Nicotinamide adenine dinucleotide - reduced + 2 hydrogenphosphate | cytosol | - | - | -
2S6HCC: 2 succinyl 6 hydroxy 2 4 cyclohexadiene 1 carboxylate synthase | 2-Oxoglutarate + proton + Isochorismate <=> 2-Succinyl-6-hydroxy-2,4-cyclohexadiene-1-carboxylate + Carbon dioxide + Pyruvate | cytosol | 4.2.99.20, 2.2.1.9 | - | -
SUCBZS: O-succinylbenzoate-CoA synthase | 2-Succinyl-6-hydroxy-2,4-cyclohexadiene-1-carboxylate => Water + o-Succinylbenzoate | cytosol | 4.2.1.- | - | -
SUCBZL: o-succinylbenzoate-CoA ligase | ATP + Coenzyme A + o-Succinylbenzoate => AMP + Diphosphate + O-Succinylbenzoyl-CoA | cytosol | 6.2.1.26 | - | -
NPHS: naphthoate synthase | O-Succinylbenzoyl-CoA => Coenzyme A + 1,4-Dihydroxy-2-naphthoate | cytosol | 4.1.3.36 | - | -
ICHORS: isochorismate synthase | chorismate <=> Isochorismate | cytosol | 5.4.99.6 | - | -